Cholesterol metabolism in Staphylococcus aureus M0460
Subsystem of AGORA2 Staphylococcus aureus M0460, a genome-scale metabolic model of Staphylococcus aureus M0460, version 2.01. It holds 6 reactions and 5 genes.

1. Dimethylallyltranstransferase, EC 2.5.1.1
   Dimethylallyl diphosphate + Isopentenyl diphosphate => Geranyl diphosphate + Diphosphate  (cytosol)
   Genes: B965_RS08830 and unknown genes

2. Geranyltranstransferase, EC 2.5.1.10
   Geranyl diphosphate + Isopentenyl diphosphate => Farnesyl diphosphate + Diphosphate  (cytosol)
   Genes: unknown genes and B965_RS08830

3. farnesyl-diphosphate:farnesyl-diphosphate farnesyltransferase (4,4-diapophytoene forming)
   2 Farnesyl diphosphate => Dehydrosqualene + 2 Diphosphate  (cytosol)
   Genes: B965_RS14340

4. Farnesyltranstransferase, EC 2.5.1.29
   Farnesyl diphosphate + Isopentenyl diphosphate => 2-trans,6-trans,10-trans-geranylgeranyl diphosphate(3-) + Diphosphate  (cytosol)
   Genes: B965_RS08575 or B965_RS08585

5. Farnesyltranstransferase (Trans, Trans, Cis-Geranylgeranyl Diphosphate-Generating), EC 2.5.1.-
   Farnesyl diphosphate + Isopentenyl diphosphate => Diphosphate + trans,trans,cis-Geranylgeranyl diphosphate  (cytosol)
   Genes: B965_RS07550

6. (R)-Mevalonate:NADP+ Oxidoreductase (Coa Acylating), EC 1.1.1.34
   CoA + (R)-mevalonate + 2 NADP+ <=> 2 H+ + Hydroxymethylglutaryl-CoA + 2 NADPH  (cytosol)